Lysine biosynthesis in Koribacter versatilis (strain Ellin345)
Subsystem of Path2Models BMID000000140739, a genome-scale metabolic model of Koribacter versatilis (strain Ellin345). It holds 17 reactions and 29 genes.
The model assigns no subsystems; reactions are grouped by the KEGG pathway of their KEGG reaction, so a group may be only a fragment of its pathway. Arrows are two-way because the pipeline did not curate directions.

1. ATP:L-aspartate 4-phosphotransferase, EC 2.7.2.4
   ATP + L-aspartate(1-) ⇌ 4-phosphonato-L-aspartic acid(2-) + ADP  (intracellular)
   Genes: Acid345_1482 or Acid345_2491 or MetaCyc_GHL8_1494_MONOMER or MetaCyc_GHL8_2513_MONOMER
   KEGG R00480

2. L-Aspartate-4-semialdehyde:NADP+ oxidoreductase (phosphorylating), EC 1.2.1.11
   H(+) + 4-phosphonato-L-aspartic acid(2-) + NADPH ⇌ L-aspartate 4-semialdehyde + NADP(+) + phosphate  (intracellular)
   Genes: Acid345_2358 or Acid345_2490 or MetaCyc_GHL8_2379_MONOMER or MetaCyc_GHL8_2512_MONOMER
   KEGG R02291

3. L-Homoserine:NAD+ oxidoreductase, EC 1.1.1.3
   H(+) + NADH(2-) + L-aspartate 4-semialdehyde ⇌ L-homoserine zwitterion + NAD(+)  (intracellular)
   Genes: Acid345_1481 or Acid345_4165
   KEGG R01773

4. L-homoserine:NADP+ oxidoreductase, EC 1.1.1.3
   H(+) + L-aspartate 4-semialdehyde + NADPH ⇌ L-homoserine zwitterion + NADP(+)  (intracellular)
   Genes: Acid345_1481 or Acid345_4165 or MetaCyc_GHL8_1493_MONOMER or MetaCyc_GHL8_4202_MONOMER
   KEGG R01775

5. 2,3,4,5-Tetrahydrodipicolinate:NADP+ oxidoreductase, EC 1.3.1.26
   H(+) + NADPH + (S)-2,3-dihydrodipicolinate ⇌ (S)-2,3,4,5-tetrahydrodipicolinate(2-) + NADP(+)  (intracellular)
   Genes: Acid345_2492
   KEGG R04199

6. 2,3,4,5-Tetrahydrodipicolinate:NAD+ oxidoreductase, EC 1.3.1.26
   H(+) + NADH(2-) + (S)-2,3-dihydrodipicolinate ⇌ (S)-2,3,4,5-tetrahydrodipicolinate(2-) + NAD(+)  (intracellular)
   Genes: Acid345_2492
   KEGG R04198

7. Succinyl-CoA:2,3,4,5-tetrahydropyridine-2,6-dicarboxylate N-succinyltransferase, EC 2.3.1.117
   H2O + (S)-2,3,4,5-tetrahydrodipicolinate(2-) + succinyl-CoA(5-) ⇌ CoA + L-2-succinylamino-6-oxoheptanedioate(3-)  (intracellular)
   Genes: Acid345_2087
   KEGG R04365

8. N-Succinyl-L-2,6-diaminoheptanedioate:2-oxoglutarate amino-transferase, EC 2.6.1.17
   L-2-succinylamino-6-oxoheptanedioate(3-) + L-glutamate ⇌ N-(3-carboxylatopropionyl)-LL-2,6-diaminopimelate(2-) + 2-oxoglutarate  (intracellular)
   Genes: MetaCyc_GHL8_632_MONOMER
   KEGG R04475

9. N-Succinyl-LL-2,6-diaminoheptanedioate amidohydrolase, EC 3.5.1.18
   succinate(2-) + (2S,6S)-2,6-diaminopimelic acid dizwitterion ⇌ N-(3-carboxylatopropionyl)-LL-2,6-diaminopimelate(2-) + H2O  (intracellular)
   KEGG R02734

10. R04336, EC 3.5.99.-
   H(+) + H2O + (S)-2,3,4,5-tetrahydrodipicolinate(2-) ⇌ (S)-2-amino-6-oxopimelate  (intracellular)
   KEGG R04336

11. L-aspartate-4-semialdehyde hydro-lyase [adding pyruvate and cyclizing; (2S,4S)-4-hydroxy-2,3,4,5-tetrahydrodipicolinate-forming], EC 4.3.3.-, 4.3.3.7
   pyruvate + L-aspartate 4-semialdehyde ⇌ H(+) + H2O + (4S)-4-hydroxy-2,3,4,5-tetrahydro-(2S)-dipicolinate  (intracellular)
   Genes: Acid345_2493 or MetaCyc_GHL8_2515_MONOMER or MetaCyc_GHL8_2688_MONOMER
   KEGG R10147

12. UDP-N-acetylmuramoyl-L-alanyl-D-glutamyl-meso-2,6-diaminoheptanedioate:D-alanyl-D-alanine ligase(ADP-forming), EC 6.3.2.10, 6.3.2.15
   H(+) + UDP-N-acetylmuramoyl-L-alanyl-D-glutamyl-6-carboxy-L-lysyl-D-alanyl-D-alanine + ADP + phosphate ⇌ UDP-N-acetylmuramoyl-L-alanyl-D-gamma-glutamyl-meso-2,6-diaminoheptanedioate(4-) + ATP + D-alanyl-D-alanine  (intracellular)
   Genes: Acid345_3633 or MetaCyc_GHL8_3662_MONOMER
   KEGG R04617

13. UDP-N-acetylmuramoyl-L-alanyl-D-glutamate:(L)-meso-2,6-diaminoheptanedioate gamma-ligase (ADP-forming), EC 6.3.2.13
   H(+) + UDP-N-acetylmuramoyl-L-alanyl-D-gamma-glutamyl-meso-2,6-diaminoheptanedioate(4-) + ADP + phosphate ⇌ ATP + meso-2,6-diaminopimelic acid dizwitterion + UDP-N-acetylmuramoyl-L-alanyl-D-glutamate(4-)  (intracellular)
   Genes: Acid345_3634 or MetaCyc_GHL8_3663_MONOMER
   KEGG R02788

14. LL-2,6-Diaminoheptanedioate 2-epimerase, EC 5.1.1.7
   (2S,6S)-2,6-diaminopimelic acid dizwitterion ⇌ meso-2,6-diaminopimelic acid dizwitterion  (intracellular)
   Genes: Acid345_2622 or MetaCyc_GHL8_2644_MONOMER
   KEGG R02735

15. meso-2,6-diaminoheptanedioate carboxy-lyase (L-lysine-forming), EC 4.1.1.20
   H(+) + meso-2,6-diaminopimelic acid dizwitterion ⇌ CO(2) + L-lysinium(1+)  (intracellular)
   Genes: Acid345_3440 or MetaCyc_GHL8_3467_MONOMER
   KEGG R00451

16. Homoisocitrate hydro-lyase, EC 4.2.1.114, 4.2.1.36
   H2O + but-1-ene-1,2,4-tricarboxylate ⇌ (1R,2S)-homoisocitrate  (intracellular)
   Genes: Acid345_2965 or MetaCyc_GHL8_2989_MONOMER
   KEGG R04371

17. 2-Hydroxybutane-1,2,4-tricarboxylate hydro-lyase, EC 4.2.1.114, 4.2.1.36, 4.2.1.79
   H2O + but-1-ene-1,2,4-tricarboxylate ⇌ (2R)-homocitrate  (intracellular)
   Genes: Acid345_0224
   KEGG R03444